One subsystem of BPE_RA7 (Devlin-Moyer/macaw), a genome-scale metabolic model of an organism or community that the file does not name: 3 reactions and 5 genes.

1. N-acetylornithine aminotransferase;acetylornithine transaminase, EC 2.6.1.11
   2-oxoglutarate + N-acetyl-L-ornithine <=> N-acetyl-L-glutamate 5-semialdehyde + L-glutamate  (system)
   Genes: BP0451 or BP3539

2. acetylglutamate synthase;L-glutamate N-acetyltransferase;N-acetylglutamate synthase, EC 2.3.1.1
   acetyl-CoA + L-glutamate <=> N-acetyl-L-glutamate + coenzyme A + H+  (system)
   Genes: BP2335

3. N-acetylornithinase;acetylornithine deacetylase, EC 3.5.1.16
   N-acetyl-L-ornithine + H2O <=> acetate + L-ornithine  (system)
   Genes: BP0655 or BP3588

Subsystem: L-ornithine biosynthesis I